A KEGG organism pathway
Organism: Clavispora lusitaniae ATCC 42720 (Eukaryotes > Fungi > Ascomycetes > Pichiomycetes)
Genes are placed on KEGG's reference pathway by orthology. The organism may not use every step.

[Reaction sequence 1]
(1) Phosphatidylethanolamine => Phosphatidyl-N-methylethanolamine. S-Adenosyl-L-methionine + Phosphatidylethanolamine <=> S-Adenosyl-L-homocysteine + Phosphatidyl-N-methylethanolamine (R02056, EC 2.1.1.17). Catalysed by phosphatidylethanolamine/phosphatidyl-N-methylethanolamine N-methyltransferase: CLUG_04200; phosphatidylethanolamine N-methyltransferase: CLUG_02238.
(2) Phosphatidyl-N-methylethanolamine => Phosphatidyl-N-dimethylethanolamine. S-Adenosyl-L-methionine + Phosphatidyl-N-methylethanolamine <=> S-Adenosyl-L-homocysteine + Phosphatidyl-N-dimethylethanolamine (R03424, EC 2.1.1.71). Catalysed by phosphatidylethanolamine/phosphatidyl-N-methylethanolamine N-methyltransferase: CLUG_04200.
(3) Phosphatidyl-N-dimethylethanolamine => Phosphatidylcholine. S-Adenosyl-L-methionine + Phosphatidyl-N-dimethylethanolamine <=> S-Adenosyl-L-homocysteine + Phosphatidylcholine (R01320, EC 2.1.1.71). Catalysed by phosphatidylethanolamine/phosphatidyl-N-methylethanolamine N-methyltransferase: CLUG_04200.

[Reaction sequence 2]
(1) Ethanolamine => Ethanolamine phosphate. ATP + Ethanolamine <=> ADP + Ethanolamine phosphate (R01468, EC 2.7.1.82). Catalysed by ethanolamine kinase: CLUG_05721.
(2) Ethanolamine phosphate => CDP-ethanolamine. CTP + Ethanolamine phosphate <=> Diphosphate + CDP-ethanolamine (R02038, EC 2.7.7.14). Catalysed by ethanolamine-phosphate cytidylyltransferase: CLUG_01325.
(3) CDP-ethanolamine => Phosphatidylethanolamine. CDP-ethanolamine + 1,2-Diacyl-sn-glycerol <=> CMP + Phosphatidylethanolamine (R02057, EC 2.7.8.1). Catalysed by ethanolaminephosphotransferase: CLUG_03640.

[Reaction sequence 3]
(1) Phosphatidate => CDP-diacylglycerol. CTP + Phosphatidate <=> Diphosphate + CDP-diacylglycerol (R01799, EC 2.7.7.41). Catalysed by phosphatidate cytidylyltransferase: CLUG_02618.
(2) CDP-diacylglycerol => Phosphatidylserine. CDP-diacylglycerol + L-Serine <=> CMP + Phosphatidylserine (R01800, EC 2.7.8.8). Catalysed by CDP-diacylglycerol---serine O-phosphatidyltransferase: CLUG_02718.
(3) Phosphatidylserine => Phosphatidylethanolamine. Phosphatidylserine <=> Phosphatidylethanolamine + CO2 (R02055, EC 4.1.1.65). Catalysed by phosphatidylserine decarboxylase: CLUG_01798, CLUG_04473.

[Reaction sequence 4 (genes listed for only part of it)]
(1) Choline => Choline phosphate. ATP + Choline <=> ADP + Choline phosphate (R01021, EC 2.7.1.32). Catalysed by choline kinase: CLUG_05242.
(2) Choline phosphate => CDP-choline. CTP + Choline phosphate <=> Diphosphate + CDP-choline (R01890, EC 2.7.7.15). Catalysed by choline-phosphate cytidylyltransferase: CLUG_01787.
(3) CDP-choline => Phosphatidylcholine. Reaction R01321. No gene is listed for this step.

[Further reactions]
- Phosphatidylcholine => Phosphatidate. Phosphatidylcholine + H2O <=> Phosphatidate + Choline (R01310, EC 3.1.4.4). Catalysed by phospholipase D1/2: CLUG_05909.
- Phosphatidate => 1,2-Diacyl-sn-glycerol. Phosphatidate + H2O <=> 1,2-Diacyl-sn-glycerol + Orthophosphate (R02239, EC 3.1.3.4). Catalysed by phosphatidate phosphatase LPIN: CLUG_01747; diacylglycerol diphosphate phosphatase / phosphatidate phosphatase: CLUG_04907, CLUG_05720, CLUG_02164.
- 1,2-Diacyl-sn-glycerol => Diacylglycerylhomoserine. 1,2-Diacyl-sn-glycerol + S-Adenosyl-L-methionine <=> Diacylglycerylhomoserine + 5'-Methylthioadenosine (R09072). Catalysed by betaine lipid synthase: CLUG_02900.
- Diacylglycerylhomoserine => Diacylglyceryl-N,N,N-trimethylhomoserine. Diacylglycerylhomoserine + 3 S-Adenosyl-L-methionine <=> Diacylglyceryl-N,N,N-trimethylhomoserine + 3 S-Adenosyl-L-homocysteine (R09073). Catalysed by betaine lipid synthase: CLUG_02900.
- 1,2-Diacyl-sn-glycerol => Phosphatidate. CTP + 1,2-Diacyl-sn-glycerol <=> CDP + Phosphatidate (R09944, EC 2.7.1.174). Catalysed by diacylglycerol kinase (CTP): CLUG_04390.
- Phosphatidylcholine => 1-Acyl-sn-glycero-3-phosphocholine. Phosphatidylcholine + H2O <=> 1-Acyl-sn-glycero-3-phosphocholine + Fatty acid (R01315, EC 3.1.1.4). Catalysed by TAG lipase / steryl ester hydrolase / phospholipase A2 / LPA acyltransferase: CLUG_00597.
- 1-Acyl-sn-glycero-3-phosphocholine => Phosphatidylcholine. Acyl-CoA + 1-Acyl-sn-glycero-3-phosphocholine <=> CoA + Phosphatidylcholine (R01318, EC 2.3.1.23). Catalysed by lysophospholipid acyltransferase: CLUG_04619.
- 1-Acyl-sn-glycero-3-phosphocholine => sn-Glycero-3-phosphocholine. 1-Acyl-sn-glycero-3-phosphocholine + H2O <=> sn-Glycero-3-phosphocholine + Fatty acid (R02746, EC 3.1.1.5). Catalysed by lysophospholipid hydrolase: CLUG_01509.
- sn-Glycero-3-phosphocholine => sn-Glycerol 3-phosphate + Choline. sn-Glycero-3-phosphocholine + H2O <=> Choline + sn-Glycerol 3-phosphate (R01030, EC 3.1.4.46). Catalysed by glycerophosphodiester phosphodiesterase: CLUG_02761.
- sn-Glycerol 3-phosphate <=> Glycerone phosphate. sn-Glycerol 3-phosphate + NAD+ <=> Glycerone phosphate + NADH + H+ (R00842, EC 1.1.1.8). Catalysed by glycerol-3-phosphate dehydrogenase (NAD+): CLUG_03347, CLUG_05143.
- Acylglycerone phosphate => 1-Acyl-sn-glycerol 3-phosphate. 1-Acyl-sn-glycerol 3-phosphate + NADP+ <=> Acylglycerone phosphate + NADPH + H+ (R02756, EC 1.1.1.101). Catalysed by 1-acylglycerone phosphate reductase: CLUG_04223, CLUG_02052.
- 1-Acyl-sn-glycerol 3-phosphate => Phosphatidate. Phosphatidate + CoA <=> 1-Acyl-sn-glycerol 3-phosphate + Acyl-CoA (R02241, EC 2.3.1.51). Catalysed by lysophosphatidate acyltransferase: CLUG_04687; lysophospholipid acyltransferase: CLUG_04619; TAG lipase / steryl ester hydrolase / phospholipase A2 / LPA acyltransferase: CLUG_00597; 1-acylglycerol-3-phosphate O-acyltransferase: CLUG_02491.
- sn-Glycerol 3-phosphate <=> Glycerone phosphate. sn-Glycerol 3-phosphate + FAD <=> Glycerone phosphate + FADH2 (R00848, EC 1.1.5.3). Catalysed by glycerol-3-phosphate dehydrogenase: CLUG_03755.
- sn-Glycerol 3-phosphate => 1-Acyl-sn-glycerol 3-phosphate. sn-Glycerol 3-phosphate + Acyl-CoA <=> 1-Acyl-sn-glycerol 3-phosphate + CoA (R00851, EC 2.3.1.15). Catalysed by glycerol-3-phosphate O-acyltransferase / dihydroxyacetone phosphate acyltransferase: CLUG_01349, CLUG_05540.
- 2-Acyl-sn-glycero-3-phosphocholine => sn-Glycero-3-phosphocholine. 2-Acyl-sn-glycero-3-phosphocholine + H2O <=> sn-Glycero-3-phosphocholine + Fatty acid (R02747, EC 3.1.1.5). Catalysed by lysophospholipid hydrolase: CLUG_01509.
- Phosphatidylethanolamine => Phosphatidate. Phosphatidylethanolamine + H2O <=> Ethanolamine + Phosphatidate (R02051, EC 3.1.4.4). Catalysed by phospholipase D1/2: CLUG_05909.
- Phosphatidylethanolamine => 1-Acyl-sn-glycero-3-phosphoethanolamine. Phosphatidylethanolamine + H2O <=> 1-Acyl-sn-glycero-3-phosphoethanolamine + Fatty acid (R02053, EC 3.1.1.4). Catalysed by TAG lipase / steryl ester hydrolase / phospholipase A2 / LPA acyltransferase: CLUG_00597.
- 1-Acyl-sn-glycero-3-phosphoethanolamine => sn-Glycero-3-phosphoethanolamine. 1-Acyl-sn-glycero-3-phosphoethanolamine + H2O <=> Fatty acid + sn-Glycero-3-phosphoethanolamine (R03416, EC 3.1.1.5). Catalysed by lysophospholipid hydrolase: CLUG_01509.
- sn-Glycero-3-phosphoethanolamine => Ethanolamine + sn-Glycerol 3-phosphate. sn-Glycero-3-phosphoethanolamine + H2O <=> Ethanolamine + sn-Glycerol 3-phosphate (R01470, EC 3.1.4.46). Catalysed by glycerophosphodiester phosphodiesterase: CLUG_02761.
- 1-Acyl-sn-glycero-3-phosphoethanolamine => Phosphatidylethanolamine. Phosphatidylethanolamine + CoA <=> 1-Acyl-sn-glycero-3-phosphoethanolamine + Acyl-CoA (R04480, EC 2.3.1.23). Catalysed by lysophospholipid acyltransferase: CLUG_04619.
- 2-Acyl-sn-glycero-3-phosphoethanolamine => sn-Glycero-3-phosphoethanolamine. 2-Acyl-sn-glycero-3-phosphoethanolamine + H2O <=> Fatty acid + sn-Glycero-3-phosphoethanolamine (R03417, EC 3.1.1.5). Catalysed by lysophospholipid hydrolase: CLUG_01509.
- CDP-diacylglycerol => Phosphatidylglycerophosphate. CDP-diacylglycerol + sn-Glycerol 3-phosphate <=> CMP + Phosphatidylglycerophosphate (R01801, EC 2.7.8.5). Catalysed by CDP-diacylglycerol---glycerol-3-phosphate 3-phosphatidyltransferase: CLUG_05362.
- Phosphatidylglycerophosphate => Phosphatidylglycerol. Phosphatidylglycerophosphate + H2O <=> Phosphatidylglycerol + Orthophosphate (R02029, EC 3.1.3.27). Catalysed by phosphatidylglycerophosphatase: CLUG_05727.
- Phosphatidylglycerol => 1,2-Diacyl-sn-glycerol + 1,2-Diacyl-sn-glycerol. Phosphatidylglycerol + H2O <=> 1,2-Diacyl-sn-glycerol + sn-Glycerol 3-phosphate (R02027, EC 3.1.4.-). Catalysed by phosphatidylglycerol phospholipase C: CLUG_03802.
- CDP-diacylglycerol + Phosphatidylglycerol => Cardiolipin. Phosphatidylglycerol + CDP-diacylglycerol <=> Cardiolipin + CMP (R02030, EC 2.7.8.41). Catalysed by cardiolipin synthase (CMP-forming): CLUG_03453.
- Cardiolipin => Monolysocardiolipin. Cardiolipin + H2O <=> Monolysocardiolipin + Fatty acid (R09038, EC 3.1.1.-). Catalysed by cardiolipin-specific phospholipase: CLUG_01567, CLUG_05300, CLUG_04426.
- Monolysocardiolipin => Cardiolipin. Acyl-CoA + Monolysocardiolipin <=> CoA + Cardiolipin (R09037, EC 2.3.1.-). Catalysed by monolysocardiolipin acyltransferase: CLUG_01636.
- CDP-diacylglycerol => 1-Phosphatidyl-D-myo-inositol. CDP-diacylglycerol + myo-Inositol <=> CMP + 1-Phosphatidyl-D-myo-inositol (R01802, EC 2.7.8.11). Catalysed by CDP-diacylglycerol--inositol 3-phosphatidyltransferase: CLUG_02098.
- 1-Acylglycerophosphoinositol => 1-Phosphatidyl-D-myo-inositol. Acyl-CoA + 1-Acylglycerophosphoinositol <=> CoA + 1-Phosphatidyl-D-myo-inositol (R09034, EC 2.3.1.-). Catalysed by lysophospholipid acyltransferase: CLUG_04619.
- 1-Acyl-sn-glycero-3-phosphoserine => Phosphatidylserine. Acyl-CoA + 1-Acyl-sn-glycero-3-phosphoserine <=> CoA + Phosphatidylserine (R09035, EC 2.3.1.-). Catalysed by lysophospholipid acyltransferase: CLUG_04619.
- 1-Acyl-sn-glycero-3-phosphoglycerol => Phosphatidylglycerol. Acyl-CoA + 1-Acyl-sn-glycero-3-phosphoglycerol <=> CoA + Phosphatidylglycerol (R09036, EC 2.3.1.-). Catalysed by lysophospholipid acyltransferase: CLUG_04619.

[Other genes on the map]
- CLUG_00164: hypothetical protein [K13333; EC 3.1.1.5]
- CLUG_02215: hypothetical protein [K13333; EC 3.1.1.5]
- CLUG_01525: hypothetical protein [K13333; EC 3.1.1.5]

The pathway described above: Glycerophospholipid metabolism - Clavispora lusitaniae ATCC 42720
KEGG pathway clu00564
Class: Metabolism > Lipid metabolism

[Modules complete in this genome]
- Phosphatidylcholine (PC) biosynthesis, PE => PC (M00091)
- Phosphatidylethanolamine (PE) biosynthesis, ethanolamine => PE (M00092)
- Phosphatidylethanolamine (PE) biosynthesis, PA => PS => PE (M00093)
